transport in Arabidopsis thaliana
Subsystem of Model Exported from COBRA Toolbox (emilpaulitz/PCM), a genome-scale metabolic model of Arabidopsis thaliana. It holds 113 reactions and 6 genes.

- gamma-L-Glutamyl-L-cysteine [chloroplast] -> gamma-L-Glutamyl-L-cysteine [cytosol]. t_CLT, no gene assigned.
- Glycolate [chloroplast] <-> Glycolate [cytosol] + photorespiration exchange constraint [chloroplast]. glycolate transporter, no gene assigned.
- Glycerate [chloroplast] <-> D-glycerate [cytosol] + photorespiration exchange constraint [chloroplast]. glycerate transporter, no gene assigned.
- Maltose [chloroplast] -> Maltose [cytosol]. t_MEX, no gene assigned.
- Orthophosphate [chloroplast] + Phosphoenolpyruvate [cytosol] <-> Orthophosphate [cytosol] + Phosphoenolpyruvate [chloroplast]. t_PPT, no gene assigned.
- Orthophosphate [chloroplast] + D-Erythrose 4-phosphate [cytosol] -> Orthophosphate [cytosol] + Erythrose 4-phosphate [chloroplast]. t_XPT_E4P, no gene assigned.
- Orthophosphate [chloroplast] + D-Ribulose 5-phosphate [cytosol] -> Orthophosphate [cytosol] + Ribulose 5-phosphate [chloroplast]. t_XPT_R5P, no gene assigned.
- Orthophosphate [chloroplast] + D-Xylulose 5-phosphate [cytosol] -> Orthophosphate [cytosol] + Xylulose 5-phosphate [chloroplast]. t_XPT_X5P, no gene assigned.
- Glucose [chloroplast] -> Glucose [cytosol]. t_pGlcT, no gene assigned.
- Acetate [cytosol] <-> Acetate [chloroplast]. AC diffusion, no gene assigned.
- Adenosine 5-monophosphate [chloroplast] -> Adenosine 5-monophosphate [cytosol]. Brittle1 protein transporter, no gene assigned.
- Adenosine 5-monophosphate [chloroplast] + NAD+ [cytosol] <-> NAD+ [chloroplast] + Adenosine 5-monophosphate [cytosol]. NAD transporter, no gene assigned.
- Adenosine 5-diphosphate [chloroplast] -> Adenosine 5-diphosphate [cytosol]. Brittle1 protein transporter, no gene assigned.
- Adenosine 5-triphosphate [cytosol] + Adenosine 5-diphosphate [chloroplast] <-> Adenosine 5-triphosphate [chloroplast] + Adenosine 5-diphosphate [cytosol]. t_NTT, no gene assigned.
- Adenosine 5-triphosphate [chloroplast] -> Adenosine 5-triphosphate [cytosol]. Brittle1 protein transporter, no gene assigned.
- 3 Adenosine 5-triphosphate [cytosol] + 3 H2O, water [cytosol] -> 3 Adenosine 5-diphosphate [cytosol] + Orthophosphate [chloroplast] + 2 Orthophosphate [cytosol] + 3 H+, proton [chloroplast]. Import Pi, no gene assigned.
- Adenosine 5-diphosphate [chloroplast] + NAD+ [cytosol] <-> NAD+ [chloroplast] + Adenosine 5-diphosphate [cytosol]. NAD transporter, no gene assigned.
- H+, proton [cytosol] <-> H+, proton [chloroplast]. transport, PC, no gene assigned.
- H+, proton [cytosol] + Pyruvate [cytosol] <-> Pyruvate [chloroplast] + H+, proton [chloroplast]. Tr_Pyr_H_hc, no gene assigned.
- Pyruvate [chloroplast] + Malate [cytosol] <-> Malate [chloroplast] + Pyruvate [cytosol]. Tr_Pyr_Mal_hc, no gene assigned.
- alpha-Ketoglutarate, 2-Oxoglutarate [cytosol] + Malate [chloroplast] -> alpha-Ketoglutarate, 2-Oxoglutarate [chloroplast] + Malate [cytosol]. t_DiT1, no gene assigned.
- Glutamate [chloroplast] + Malate [cytosol] -> Glutamate [cytosol] + Malate [chloroplast]. t_DiT2, no gene assigned.
- Glutamate [cytosol] -> Glutamate [chloroplast]. Glu importer, no gene assigned.
- Oxaloacetate [cytosol] + Malate [chloroplast] -> Oxaloacetate [chloroplast] + Malate [cytosol]. t_DiT1b, no gene assigned.
- Adenosine 5-triphosphate [cytosol] + Adenosine 5-diphosphate [chloroplast] + Orthophosphate [chloroplast] -> Adenosine 5-triphosphate [chloroplast] + Adenosine 5-diphosphate [cytosol] + Orthophosphate [cytosol]. Nucleotide transporter, no gene assigned.
- N-Carbamoyl-L-aspartate [chloroplast] <-> N-Carbamoyl-L-aspartate [cytosol] + Pyrimidine (precursor) ex-/import pseudo metabolite [chloroplast]. transport, CAs, no gene assigned.
- H+, proton [cytosol] + Uracil [cytosol] + Pyrimidine (precursor) ex-/import pseudo metabolite [chloroplast] -> H+, proton [chloroplast] + Uracil [chloroplast]. transport, Uracil, no gene assigned.
- Cytidine 5-monophosphate [chloroplast] <-> Cytidine 5-monophosphate [cytosol]. transport, CMP, no gene assigned.
- CO2, carbon dioxide [cytosol] <-> CO2, carbon dioxide [chloroplast]. CO2 diffusion, no gene assigned.
- CoA [cytosol] <-> CoA [chloroplast]. transport, Coenzyme-A, no gene assigned.
- Cytidine triphosphate [cytosol] <-> Cytidine triphosphate [chloroplast]. transport, CTP, no gene assigned.
- Fumarate [chloroplast] -> Fumarate [cytosol]. Fum exporter, no gene assigned.
- Guanosine diphosphate [cytosol] <-> Guanosine diphosphate [chloroplast]. transport, GDP, no gene assigned.
- Orthophosphate [chloroplast] + beta-D-glucose 6-phosphate [cytosol] -> Orthophosphate [cytosol] + beta-D-glucose 6-phosphate [chloroplast]. G6P exporter, no gene assigned.
- Guanosine triphosphate [cytosol] <-> Guanosine triphosphate [chloroplast]. transport, GTP, no gene assigned.
- H2O, water [cytosol] <-> H2O, water [chloroplast]. H2O diffusion, no gene assigned.
- Hydrosulfide [cytosol] <-> Hydrosulfide [chloroplast]. H2S diffusion, no gene assigned.
- Homocysteine [chloroplast] -> Homocysteine [cytosol]. H-Cys exporter, no gene assigned.
- 3-Methyl-2-oxobutanoate [chloroplast] <-> 3-Methyl-2-oxobutanoate [cytosol]. transport, MOB, no gene assigned.
- Nicotinic acid ribonucleotide [chloroplast] <-> Nicotinic acid ribonucleotide [cytosol]. transport, NAR, no gene assigned.
- NAD+ [cytosol] <-> NAD+ [chloroplast]. NAD transporter, no gene assigned.
- Nitrite [cytosol] -> Nitrite [chloroplast]. NO2 transporter, no gene assigned.
- O2, oxygen [cytosol] <-> O2, oxygen [chloroplast]. O2 diffusion, no gene assigned.
- Phenylalanine [chloroplast] -> Phenylalanine [cytosol]. Phe exporter, no gene assigned.
- D-Ribose [cytosol] -> D-Ribose [chloroplast]. Polyol transporter 5, no gene assigned.
- 5-Phosphoribosyl 1-pyrophosphate [chloroplast] -> 5-Phosphoribosyl 1-pyrophosphate [cytosol]. PRPP exporter, no gene assigned.
- Serine [chloroplast] -> Serine [cytosol]. Ser exporter, no gene assigned.
- Sulfate [cytosol] <-> Sulfate [chloroplast]. SO4 diffusion, no gene assigned.
- Orthophosphate [cytosol] + Glyceraldehyde 3-phosphate [chloroplast] <-> Orthophosphate [chloroplast] + Glyceraldehyde 3-phosphate [cytosol]. TP/Pi translocator, no gene assigned.
- Orthophosphate [cytosol] + Dihydroxyacetone phosphate [chloroplast] <-> Orthophosphate [chloroplast] + Dihydroxyacetone phosphate [cytosol]. TP/Pi translocator, no gene assigned.
- (R)-N6-dihydrolipoyl-L-lysyl-(protein) [cytosol] <-> (R)-N6-dihydrolipoyl-L-lysyl-(protein) [chloroplast]. transport, dAD, no gene assigned.
- Shikimate [chloroplast] <-> Shikimate [cytosol]. transport, SA, no gene assigned.
- Lysine [chloroplast] -> Lysine [cytosol]. Lys exporter, no gene assigned.
- [FA0705] CoA 16:0 [Palmitoyl-CoA] [outerChloroplastEnvelopeMembrane] -> [FA0705] CoA 16:0 [Palmitoyl-CoA] [cytosol]. ABC Acyl Transporter D family member 2, chloroplastic, no gene assigned.
- [FA0705] CoA 18:0 [Stearoyl-CoA] [outerChloroplastEnvelopeMembrane] -> [FA0705] CoA 18:0 [Stearoyl-CoA] [cytosol]. ABC Acyl Transporter D family member 2, chloroplastic, no gene assigned.
- [FA0705] CoA 18:1(9Z) [Oleoyl-CoA] [outerChloroplastEnvelopeMembrane] -> [FA0705] CoA 18:1(9Z) [Oleoyl-CoA] [cytosol]. ABC Acyl Transporter D family member 2, chloroplastic, no gene assigned.
- [FA0101] FA 16:0 [chloroplast] -> [FA0101] FA 16:0 [outerChloroplastEnvelopeMembrane]. protein FATTY ACID EXPORT 1, chloroplastic, no gene assigned.
- [FA0101] FA 18:0 [chloroplast] -> [FA0101] FA 18:0 [outerChloroplastEnvelopeMembrane]. protein FATTY ACID EXPORT 1, chloroplastic, no gene assigned.
- [FA0101] FA 18:1(9Z) [chloroplast] -> [FA0101] FA 18:1(9Z) [outerChloroplastEnvelopeMembrane]. Protein FATTY ACID EXPORT 1, chloroplastic, no gene assigned.
- [GP0101] PC(16:0/18:2(9Z,12Z)) [cytosol] <-> [GP0101] PC(16:0/18:2(9Z,12Z)) [outerChloroplastEnvelopeMembrane]. transport, PC, no gene assigned.
- [GP0101] PC(18:1(9Z)_18:2(9Z,12Z)) [cytosol] <-> [GP0101] PC(18:1(9Z)_18:2(9Z,12Z)) [outerChloroplastEnvelopeMembrane]. transport, PC, no gene assigned.
- [GP0101] PC(18:2(9Z,12Z)/18:2(9Z,12Z)) [cytosol] <-> [GP0101] PC(18:2(9Z,12Z)/18:2(9Z,12Z)) [outerChloroplastEnvelopeMembrane]. transport, PC, no gene assigned.
- [GP1001] PA(16:0/18:2(9Z,12Z)), eukaryotic [outerChloroplastEnvelopeMembrane] -> [GP1001] PA(16:0/18:2(9Z,12Z)), eukaryotic [chloroplastMembrane]. transport, PA, encoded by ABCI14 and AT1G27695 and lcl_NC_052409.1_prot_XP_038971218.1_20 and PDE320 and ABCI15.
- [GP1001] PA(18:1(9Z)_18:2(9Z,12Z)) [outerChloroplastEnvelopeMembrane] -> [GP1001] PA(18:1(9Z)_18:2(9Z,12Z)) [chloroplastMembrane]. transport, PA, encoded by ABCI14 and AT1G27695 and lcl_NC_052409.1_prot_XP_038971218.1_20 and PDE320 and ABCI15.
- [GP1001] PA(18:2(9Z,12Z)/18:2(9Z,12Z)) [outerChloroplastEnvelopeMembrane] -> [GP1001] PA(18:2(9Z,12Z)/18:2(9Z,12Z)) [chloroplastMembrane]. transport, PA, encoded by ABCI14 and AT1G27695 and lcl_NC_052409.1_prot_XP_038971218.1_20 and PDE320 and ABCI15.
- [FA0705] CoA 18:2(9Z,12Z) [Linoleoyl-CoA] [chloroplastMembrane] -> [FA0705] CoA 18:2(9Z,12Z) [Linoleoyl-CoA] [cytosol]. fatty acid binding proteins, no gene assigned.
- [FA0705] CoA 18:3(9Z,12Z,15Z) [Linolenoyl-CoA] [chloroplastMembrane] -> [FA0705] CoA 18:3(9Z,12Z,15Z) [Linolenoyl-CoA] [cytosol]. fatty acid binding proteins, no gene assigned.
- 3-beta-D-Galactosyl-sn-glycerol [chloroplast] <-> 3-beta-D-Galactosyl-sn-glycerol [cytosol]. transport, beta-GG, no gene assigned.
- [FA0201] FA 18:4;O [(15Z)-12-Oxophyto-10,15-dienoate] [chloroplastMembrane] <-> [FA0201] FA 18:4;O [(15Z)-12-Oxophyto-10,15-dienoate] [cytosol]. transport, OPDA, no gene assigned.
- tRNA(Glu) [cytosol] <-> tRNA(Glu) [chloroplast]. transport, tRNA, no gene assigned.
- S-Adenosylmethionine [chloroplast] + Adenosylhomocysteine [cytosol] <-> Adenosylhomocysteine [chloroplast] + S-Adenosylmethionine [cytosol]. adomet / adohcy exchange, no gene assigned. see doi.org/10.1104/pp.106.086975 , doi.org/10.3389/fpls.2021.643403
- Ammonia [cytosol] -> Ammonia [chloroplast]. Ammonia transporter, no gene assigned.
- Xanthoxin [chloroplast] -> Xanthoxin [cytosol]. Xanthoxin transporter, precursor for ABA production, no gene assigned. 10.1073/pnas.2502160122
- 4-Aminobenzoate; p-ABA [chloroplast] -> 4-Aminobenzoate; p-ABA [cytosol] + THF biosynthesis ex-/import constraint [chloroplast]. p-ABA transporter, precursor for THF production, no gene assigned. 10.1111/j.1399-3054.2006.00587.x
- 5,6,7,8-Tetrahydrofolate [cytosol] + THF biosynthesis ex-/import constraint [chloroplast] <-> 5,6,7,8-Tetrahydrofolate [chloroplast]. Tr_THF, no gene assigned. 10.1111/j.1399-3054.2006.00587.x
- trans-Zeatin riboside [chloroplast] -> trans-Zeatin riboside [cytosol]. trans-zeatin riboside transporter, precursor for zeatin/cytokininin production, no gene assigned.
- Riboflavin [chloroplast] -> Riboflavin [cytosol]. riboflavin transporter, no gene assigned. Riboflavin produced in chloroplasts and metabolized in plastid, cytosol, mitochondrion according to Sandoval et al 2008 ( 10.1074/jbc.M803416200 )
- 2-Oxoglutaramate [cytosol] -> 2-Oxoglutaramate [chloroplast]. 2-Oxoglutaramate transporter, no gene assigned.
- 2-Oxosuccinamate [cytosol] -> 2-Oxosuccinamate [chloroplast]. 2-Oxosuccinamate transporter, no gene assigned.
- Deoxycytidine [cytosol] -> Deoxycytidine [chloroplast]. Transport of Deoxycytidine from rest of the cell, no gene assigned. Cytidine synthesis occurs in the cytosol exclusively, but the reactions downstream are identified in chloroplast
- dCMP [cytosol] -> dCMP [chloroplast]. Transport of dCMP from rest of the cell, no gene assigned. Cytidine synthesis occurs in the cytosol exclusively, but the reactions downstream are identified in chloroplast
- Sucrose [cytosol] -> Sucrose [chloroplast]. Sucrose transporter, encoded by AT5G59250.
- 3-Aminopropanal [cytosol] -> 3-Aminopropanal [chloroplast]. 3-Aminopropanal transporter, no gene assigned. Uniprot information of subcellular localization of enzymes producing or consuming 3-Aminopropanal
- (R)-S-Lactoylglutathione [chloroplast] -> (R)-S-Lactoylglutathione [cytosol]. Transport of Lactoylglutathione to rest of the cell, no gene assigned. Evidence for production exists (Q8W593); further pathway unclear; export for metabolism in mitochondria
- Methylglyoxal [cytosol] -> Methylglyoxal [chloroplast]. Transport of Methylglyoxal from rest of the cell, no gene assigned. There is evidence for de-toxification of Methylglyoxal, so add import
- alpha,alpha-Trehalose [chloroplast] -> alpha,alpha-Trehalose [cytosol]. Transport of alpha,alpha-Trehalose to rest of the cell, no gene assigned.
- GDP-L-fucose [chloroplast] -> GDP-L-fucose [cytosol]. Transport of GDP-L-fucose to rest of the cell, no gene assigned. required for cell wall biosynthesis doi.org/10.1104/pp.103.022368
- Octanoic acid [chloroplast] -> Octanoic acid [cytosol]. Transport of Octanoic acid to rest of the cell, no gene assigned. Evidence for enzymes producing is there, but furhter fate is unclear
- Decanoic acid [chloroplast] -> Decanoic acid [cytosol]. Transport of Decanoic acid to rest of the cell, no gene assigned. Evidence for enzymes producing is there, but furhter fate is unclear
- Dodecanoic acid [chloroplast] -> Dodecanoic acid [cytosol]. Transport of Dodecanoic acid to rest of the cell, no gene assigned. Evidence for enzymes producing is there, but furhter fate is unclear
- Tetradecanoic acid [chloroplast] -> Tetradecanoic acid [cytosol]. Transport of Tetradecanoic acid to rest of the cell, no gene assigned. Evidence for enzymes producing is there, but furhter fate is unclear
- 9beta-Pimara-7,15-diene [chloroplast] -> 9beta-Pimara-7,15-diene [cytosol]. Transport of 9beta-Pimara-7,15-diene to rest of the cell, no gene assigned. precursor for oryzallexins, but further pathway's sub-cellular localization unknown doi.org/10.1111/j.1365-313x.2010.04408.x
- (+)-Sandaracopimaradiene [chloroplast] -> (+)-Sandaracopimaradiene [cytosol]. Transport of Sandaracopimaradiene to rest of the cell, no gene assigned. precursor for oryzallexins, but further pathway's sub-cellular localization unknown dx.doi.org/10.1104/pp.111.187518
- ent-Isokaurene [chloroplast] -> ent-Isokaurene [cytosol]. Transport of ent-Isokaurene to rest of the cell, no gene assigned. Diterpene synthesized in chloroplasts, but further pathway's sub-cellular localization unknown 10.1016/j.febslet.2011.09.038
- Primary fluorescent chlorophyll catabolite [chloroplast] -> Primary fluorescent chlorophyll catabolite [cytosol]. Transport of primary fluorescent chlorophyll catabolite to rest of the cell, no gene assigned.
- ent-Kaurene [chloroplast] -> ent-Kaurene [cytosol]. Transport of ent-kaurene to rest of the cell, no gene assigned.
- alpha-Tocopherol [chloroplast] -> alpha-Tocopherol [cytosol]. Transport of alpha-Tocopherol to rest of the cell, no gene assigned.
- Pyridoxal phosphate [cytosol] -> Pyridoxal phosphate [chloroplast]. Transport of Pyridoxal phosphate; vitamin B6 from rest of the cell, no gene assigned. Biosynthesis is cytosolic (doi.org/10.1073/pnas.0506228102) but B6 and enzymes interconverting its vitamers have been found in chloroplasts (e.g. doi.org/10.1016/j.plaphy.2010.10.003)
- Selenate [cytosol] <-> Selenate [chloroplast]. Diffusion of selenate (analogously to SO4), no gene assigned.
- Selenohomocysteine [chloroplast] -> Selenohomocysteine [cytosol]. Transport of Selenohomocysteine, no gene assigned.
- Choline [cytosol] -> Choline [chloroplast]. Choline transporter, no gene assigned. 10.1006/MBEN.2000.0158
- L-Tryptophan [chloroplast] -> Melatonin biosynthesis ex-/import constraint [chloroplast] + L-Tryptophan [cytosol]. transport of tryptophan, no gene assigned.
- Melatonin biosynthesis ex-/import constraint [chloroplast] + Serotonin [cytosol] -> Serotonin [chloroplast]. transport of serotonin, no gene assigned.
- Melatonin biosynthesis ex-/import constraint [chloroplast] + 5-Methoxytryptamine [cytosol] -> 5-Methoxytryptamine [chloroplast]. transport of 5-methoxytryptamine, no gene assigned.
- N-Acetylserotonin [chloroplast] -> Melatonin precursor export pseudo metabolite [chloroplast] + N-Acetylserotonin [cytosol]. transport of N-Acetylserotonin, no gene assigned.
- Melatonin [chloroplast] -> Melatonin precursor export pseudo metabolite [chloroplast] + Melatonin [cytosol]. transport of melatonin, no gene assigned.
- CO [chloroplast] -> CO [cytosol]. CO diffusion of the chloroplast, no gene assigned. Unclear fate; let CO be exported
- Putrescine [chloroplast] -> Putrescine [cytosol]. Transport of Putrescine to rest of the cell, no gene assigned. Necessary based on enzymes producing/consuming putrescine
- Succinate [chloroplast] -> Succinate [cytosol]. Transport of Succinate to rest of the cell, no gene assigned. Fate of succinate in chloroplasts of plants is unknown; export it
- myo-Inositol [chloroplast] -> myo-Inositol [cytosol]. Transport of myo-Inositol to rest of the cell, no gene assigned. Known to be shared in the whole plant doi.org/10.1105/tpc.10.5.753 doi.org/10.1111/j.1365-3040.1996.tb00023.x
- Orthophosphate [cytosol] + Dihydroxyacetone phosphate [chloroplast] + 3-Phosphoglycerate [cytosol] -> Orthophosphate [chloroplast] + Dihydroxyacetone phosphate [cytosol] + 3-Phosphoglycerate [chloroplast]. t TPT DAP, no gene assigned.
- Orthophosphate [cytosol] + 3-Phosphoglycerate [chloroplast] <-> Orthophosphate [chloroplast] + 3-Phosphoglycerate [cytosol]. TP/Pi translocator, no gene assigned.
- Orthophosphate [cytosol] + Glyceraldehyde 3-phosphate [chloroplast] + 3-Phosphoglycerate [cytosol] -> Orthophosphate [chloroplast] + Glyceraldehyde 3-phosphate [cytosol] + 3-Phosphoglycerate [chloroplast]. t TPT G3P, no gene assigned.

Genes: ABCI14, AT1G27695, lcl_NC_052409.1_prot_XP_038971218.1_20, PDE320, ABCI15, AT5G59250